# Biosynthesis of cofactors - Corynebacterium faecale
KEGG pathway cfac01240
Organism: Corynebacterium faecale (Prokaryotes > Bacteria > Actinomycetota > Corynebacterium)
Genes are placed on KEGG's reference pathway by orthology. The organism may not use every step.
Class: Pathway map

[Cobalamin biosynthesis, cobyrinate a,c-diamide => cobalamin (module M00122, complete in this genome)]
1) Cob(II)yrinate a,c diamide => Adenosyl cobyrinate a,c diamide. 2 ATP + 2 Cob(II)yrinate a,c diamide + [Reduced NADPH---hemoprotein reductase] <=> 2 Triphosphate + 2 Adenosyl cobyrinate a,c diamide + [Oxidized NADPH---hemoprotein reductase] (R12184, EC 2.5.1.17). Catalysed by cob(I)alamin adenosyltransferase: CFAEC_11160; cob(I)alamin adenosyltransferase: cobO (CFAEC_08600).
2) Adenosyl cobyrinate a,c diamide => Adenosyl cobyrinate hexaamide. Adenosyl cobyrinate a,c diamide + 4 L-Glutamine + 4 ATP + 4 H2O <=> Adenosyl cobyrinate hexaamide + 4 L-Glutamate + 4 Orthophosphate + 4 ADP (R05225, EC 6.3.5.10). Catalysed by adenosylcobyric acid synthase: cobQ (CFAEC_08640).
3) Adenosyl cobyrinate hexaamide => Adenosyl cobinamide. ATP + Adenosyl cobyrinate hexaamide + (R)-1-Aminopropan-2-ol <=> ADP + Orthophosphate + Adenosyl cobinamide (R07302, EC 6.3.1.10). Catalysed by adenosylcobinamide-phosphate synthase: CFAEC_09775.
4) Adenosyl cobinamide => Adenosyl cobinamide phosphate. Adenosyl cobinamide + ATP <=> Adenosyl cobinamide phosphate + ADP (R05221, EC 2.7.1.156). Catalysed by adenosylcobinamide kinase / adenosylcobinamide-phosphate guanylyltransferase: cobP (CFAEC_09525). Alternatively: Adenosyl cobinamide + GTP <=> Adenosyl cobinamide phosphate + GDP (R06558, EC 2.7.1.156). Catalysed by adenosylcobinamide kinase / adenosylcobinamide-phosphate guanylyltransferase: cobP.
* Alternative to steps 3-4: Adenosyl cobyrinate hexaamide => Adenosyl cobinamide phosphate. Adenosyl cobyrinate hexaamide + D-1-Aminopropan-2-ol O-phosphate + ATP <=> Adenosyl cobinamide phosphate + ADP + Orthophosphate (R06529, EC 6.3.1.10). Catalysed by adenosylcobinamide-phosphate synthase: CFAEC_09775.
5) Adenosyl cobinamide phosphate => Adenosine-GDP-cobinamide. Adenosyl cobinamide phosphate + GTP <=> Adenosine-GDP-cobinamide + Diphosphate (R05222, EC 2.7.7.62). Catalysed by adenosylcobinamide kinase / adenosylcobinamide-phosphate guanylyltransferase: cobP.
6) New starting compound: Dimethylbenzimidazole => N1-(5-Phospho-alpha-D-ribosyl)-5,6-dimethylbenzimidazole. Nicotinate D-ribonucleotide + Dimethylbenzimidazole <=> Nicotinate + N1-(5-Phospho-alpha-D-ribosyl)-5,6-dimethylbenzimidazole + H+ (R04148, EC 2.4.2.21). Catalysed by nicotinate-nucleotide--dimethylbenzimidazole phosphoribosyltransferase: cobT (CFAEC_09530).
7) N1-(5-Phospho-alpha-D-ribosyl)-5,6-dimethylbenzimidazole => alpha-Ribazole. N1-(5-Phospho-alpha-D-ribosyl)-5,6-dimethylbenzimidazole + H2O <=> alpha-Ribazole + Orthophosphate (R04594, EC 3.1.3.73). Catalysed by ribonuclease H / adenosylcobalamin/alpha-ribazole phosphatase: pspA2 (CFAEC_09740).
8) Adenosine-GDP-cobinamide + alpha-Ribazole => Cobamide coenzyme. Cobamide coenzyme + GMP <=> Adenosine-GDP-cobinamide + alpha-Ribazole (R05223, EC 2.7.8.26). Catalysed by adenosylcobinamide-GDP ribazoletransferase: cobS (CFAEC_09535).

[Heme biosynthesis, bacteria, glutamyl-tRNA => coproporphyrin III => heme (module M00926, complete in this genome)]
1) L-Glutamyl-tRNA(Glu) => (S)-4-Amino-5-oxopentanoate. L-Glutamyl-tRNA(Glu) + NADPH + H+ <=> (S)-4-Amino-5-oxopentanoate + tRNA(Glu) + NADP+ (R04109, EC 1.2.1.70). Catalysed by glutamyl-tRNA reductase: hemA (CFAEC_01720).
2) (S)-4-Amino-5-oxopentanoate => 5-Aminolevulinate. 5-Aminolevulinate <=> (S)-4-Amino-5-oxopentanoate (R02272, EC 5.4.3.8). Catalysed by glutamate-1-semialdehyde 2,1-aminomutase: hemL2 (CFAEC_01860).
3) 5-Aminolevulinate => Porphobilinogen. 2 5-Aminolevulinate <=> Porphobilinogen + 2 H2O (R00036, EC 4.2.1.24). Catalysed by porphobilinogen synthase: hemB (CFAEC_01830).
4) Porphobilinogen => Hydroxymethylbilane. 4 Porphobilinogen + H2O <=> Hydroxymethylbilane + 4 Ammonia (R00084, EC 2.5.1.61). Catalysed by hydroxymethylbilane synthase: hemC (CFAEC_01725).
5) Hydroxymethylbilane => Uroporphyrinogen III. Hydroxymethylbilane <=> Uroporphyrinogen III + H2O (R03165, EC 4.2.1.75). Catalysed by uroporphyrinogen III methyltransferase / synthase: cysG (CFAEC_01825).
6) Uroporphyrinogen III => Coproporphyrinogen III. Uroporphyrinogen III <=> Coproporphyrinogen III + 4 CO2 (R03197, EC 4.1.1.37). Catalysed by uroporphyrinogen decarboxylase: hemE (CFAEC_01850).
7) Coproporphyrinogen III => Coproporphyrin III. Coproporphyrinogen III + 3 Oxygen <=> Coproporphyrin III + 3 Hydrogen peroxide (R04178, EC 1.3.3.15). Catalysed by protoporphyrinogen/coproporphyrinogen III oxidase: hemY (CFAEC_01855).
8) Coproporphyrin III => Fe-coproporphyrin III. Fe-coproporphyrin III + 2 H+ <=> Coproporphyrin III + Fe2+ (R11329, EC 4.99.1.9). Catalysed by protoporphyrin/coproporphyrin ferrochelatase: hemH (CFAEC_07390).
9) Fe-coproporphyrin III => Heme. Fe-coproporphyrin III + 2 Hydrogen peroxide <=> Heme + 2 CO2 + 4 H2O (R11522, EC 1.3.98.5). Catalysed by hydrogen peroxide-dependent heme synthase: CFAEC_08045.

[Tetrahydrofolate biosynthesis, GTP => THF (module M00126, complete in this genome)]
1) GTP => Formamidopyrimidine nucleoside triphosphate. GTP + H2O <=> Formamidopyrimidine nucleoside triphosphate (R00428, EC 3.5.4.16). Catalysed by GTP cyclohydrolase IA: folE (CFAEC_11720).
2) Formamidopyrimidine nucleoside triphosphate => 2,5-Diaminopyrimidine nucleoside triphosphate. Formamidopyrimidine nucleoside triphosphate + H2O <=> 2,5-Diaminopyrimidine nucleoside triphosphate + Formate (R05046, EC 3.5.4.16). Catalysed by GTP cyclohydrolase IA: folE.
3) 2,5-Diaminopyrimidine nucleoside triphosphate <=> 2,5-Diamino-6-(5'-triphosphoryl-3',4'-trihydroxy-2'-oxopentyl)-amino-4-oxopyrimidine (R05048, EC 3.5.4.16). Catalysed by GTP cyclohydrolase IA: folE.
4) 2,5-Diamino-6-(5'-triphosphoryl-3',4'-trihydroxy-2'-oxopentyl)-amino-4-oxopyrimidine => 7,8-Dihydroneopterin 3'-triphosphate. 7,8-Dihydroneopterin 3'-triphosphate + H2O <=> 2,5-Diamino-6-(5'-triphosphoryl-3',4'-trihydroxy-2'-oxopentyl)-amino-4-oxopyrimidine (R04639, EC 3.5.4.16). Catalysed by GTP cyclohydrolase IA: folE.
5) 7,8-Dihydroneopterin 3'-triphosphate => Dihydroneopterin phosphate. Reaction R04638. No gene is listed for this step.
6) Dihydroneopterin phosphate => 7,8-Dihydroneopterin. Reaction R04621. No gene is listed for this step.
* Alternative to steps 5-6: 7,8-Dihydroneopterin 3'-triphosphate => 7,8-Dihydroneopterin. 7,8-Dihydroneopterin 3'-triphosphate + 3 H2O <=> 7,8-Dihydroneopterin + 3 Orthophosphate (R04620, EC 3.1.3.1). Catalysed by alkaline phosphatase: phoB (CFAEC_05520); alkaline phosphatase D: pld (CFAEC_09865), precursor.
7) 7,8-Dihydroneopterin => 6-(Hydroxymethyl)-7,8-dihydropterin. 7,8-Dihydroneopterin <=> Glycolaldehyde + 6-(Hydroxymethyl)-7,8-dihydropterin (R03504, EC 4.1.2.25). Catalysed by 7,8-dihydroneopterin aldolase/epimerase/oxygenase: folB (CFAEC_11710).
8) 6-(Hydroxymethyl)-7,8-dihydropterin => 6-Hydroxymethyl-7,8-dihydropterin diphosphate. ATP + 6-(Hydroxymethyl)-7,8-dihydropterin <=> AMP + 6-Hydroxymethyl-7,8-dihydropterin diphosphate (R03503, EC 2.7.6.3). Catalysed by 2-amino-4-hydroxy-6-hydroxymethyldihydropteridine diphosphokinase: folK (CFAEC_11705).
9) From the product of step 7: 6-(Hydroxymethyl)-7,8-dihydropterin => Dihydropteroate. 6-(Hydroxymethyl)-7,8-dihydropterin + 4-Aminobenzoate <=> Dihydropteroate + H2O (R03066, EC 2.5.1.15). Catalysed by dihydropteroate synthase: folP1 (CFAEC_05030), folP2 (CFAEC_11715).
10) From the product of step 8: 6-Hydroxymethyl-7,8-dihydropterin diphosphate => Dihydropteroate. 6-Hydroxymethyl-7,8-dihydropterin diphosphate + 4-Aminobenzoate <=> Diphosphate + Dihydropteroate (R03067, EC 2.5.1.15). Catalysed by dihydropteroate synthase: folP1, folP2.
11) Dihydropteroate => Dihydrofolate. ATP + Dihydropteroate + L-Glutamate <=> ADP + Orthophosphate + Dihydrofolate (R02237, EC 6.3.2.12, 6.3.2.17). Catalysed by dihydrofolate synthase / folylpolyglutamate synthase: fgs (CFAEC_10470).
12) Dihydrofolate <=> Tetrahydrofolate. Tetrahydrofolate + NAD+ <=> Dihydrofolate + NADH + H+ (R00936, EC 1.5.1.3). Catalysed by dihydrofolate reductase: folA (CFAEC_03745). Alternatively: Tetrahydrofolate + NADP+ <=> Dihydrofolate + NADPH + H+ (R00939, EC 1.5.1.3). Catalysed by dihydrofolate reductase: folA.

[Pyrimidine ribonucleotide biosynthesis, UMP => UDP/UTP,CDP/CTP (module M00052, complete in this genome)]
1) UMP <=> UDP. ATP + UMP <=> ADP + UDP (R00158, EC 2.7.4.22). Catalysed by uridylate kinase: pyrH (CFAEC_08725).
2) UDP <=> UTP. ATP + UDP <=> ADP + UTP (R00156, EC 2.7.4.6). Catalysed by nucleoside-diphosphate kinase: ndk (CFAEC_10450).
3) UTP => CTP. ATP + UTP + Ammonia <=> ADP + Orthophosphate + CTP (R00571, EC 6.3.4.2). Catalysed by CTP synthase: pyrG (CFAEC_06805). Alternatively: ATP + UTP + L-Glutamine + H2O <=> ADP + Orthophosphate + CTP + L-Glutamate (R00573, EC 6.3.4.2). Catalysed by CTP synthase: pyrG.
4) CTP <=> CDP. ATP + CDP <=> ADP + CTP (R00570, EC 2.7.4.6). Catalysed by nucleoside-diphosphate kinase: ndk.

[Pantothenate biosynthesis, valine/L-aspartate => pantothenate (module M00119, complete in this genome)]
1) L-Valine <=> 3-Methyl-2-oxobutanoic acid. L-Valine + 2-Oxoglutarate <=> 3-Methyl-2-oxobutanoic acid + L-Glutamate (R01214, EC 2.6.1.42). Catalysed by branched-chain amino acid aminotransferase: ilvE (CFAEC_09545).
2) 3-Methyl-2-oxobutanoic acid => 2-Dehydropantoate. 5,10-Methylenetetrahydrofolate + 3-Methyl-2-oxobutanoic acid + H2O <=> Tetrahydrofolate + 2-Dehydropantoate (R01226, EC 2.1.2.11). Catalysed by 3-methyl-2-oxobutanoate hydroxymethyltransferase: panB (CFAEC_00490).
3) 2-Dehydropantoate => (R)-Pantoate. (R)-Pantoate + NADP+ <=> 2-Dehydropantoate + NADPH + H+ (R02472, EC 1.1.1.169). Catalysed by 2-dehydropantoate 2-reductase: CFAEC_04920.
4) New starting compound: L-Aspartate => beta-Alanine. L-Aspartate <=> beta-Alanine + CO2 (R00489, EC 4.1.1.11). Catalysed by aspartate 1-decarboxylase: panD (CFAEC_00605).
5) (R)-Pantoate + beta-Alanine => Pantothenate. ATP + (R)-Pantoate + beta-Alanine <=> AMP + Diphosphate + Pantothenate (R02473, EC 6.3.2.1). Catalysed by pantoate--beta-alanine ligase: panC1 (CFAEC_00485), panC2 (CFAEC_11685).

[Coenzyme A biosynthesis, pantothenate => CoA (module M00120, complete in this genome)]
1) Pantothenate => D-4'-Phosphopantothenate. ATP + Pantothenate <=> ADP + D-4'-Phosphopantothenate (R03018, EC 2.7.1.33). Catalysed by type I pantothenate kinase: coaA (CFAEC_04400).
2) D-4'-Phosphopantothenate => (R)-4'-Phosphopantothenoyl-L-cysteine. CTP + D-4'-Phosphopantothenate + L-Cysteine <=> CMP + Diphosphate + (R)-4'-Phosphopantothenoyl-L-cysteine (R04231, EC 6.3.2.5). Catalysed by phosphopantothenoylcysteine decarboxylase / phosphopantothenate---cysteine ligase: coaBC (CFAEC_07675).
3) (R)-4'-Phosphopantothenoyl-L-cysteine => Pantetheine 4'-phosphate. (R)-4'-Phosphopantothenoyl-L-cysteine <=> Pantetheine 4'-phosphate + CO2 (R03269, EC 4.1.1.36). Catalysed by phosphopantothenoylcysteine decarboxylase / phosphopantothenate---cysteine ligase: coaBC.
4) Pantetheine 4'-phosphate => Dephospho-CoA. ATP + Pantetheine 4'-phosphate <=> Diphosphate + Dephospho-CoA (R03035, EC 2.7.7.3). Catalysed by pantetheine-phosphate adenylyltransferase: coaD (CFAEC_06335).
5) Dephospho-CoA => CoA. ATP + Dephospho-CoA <=> ADP + CoA (R00130, EC 2.7.1.24). Catalysed by dephospho-CoA kinase: coaE (CFAEC_06410).

[Adenine ribonucleotide biosynthesis, IMP => ADP,ATP (module M00049, complete in this genome)]
1) IMP => N6-(1,2-Dicarboxyethyl)-AMP. GTP + IMP + L-Aspartate <=> GDP + Orthophosphate + N6-(1,2-Dicarboxyethyl)-AMP (R01135, EC 6.3.4.4). Catalysed by adenylosuccinate synthase: purA (CFAEC_12025).
2) N6-(1,2-Dicarboxyethyl)-AMP => AMP. N6-(1,2-Dicarboxyethyl)-AMP <=> Fumarate + AMP (R01083, EC 4.3.2.2). Catalysed by adenylosuccinate lyase: purB (CFAEC_11440).
3) AMP => ADP. ATP + AMP <=> 2 ADP (R00127, EC 2.7.4.3). Catalysed by adenylate kinase: adk (CFAEC_02350).
4) ADP => ATP. ATP + NDP <=> ADP + Nucleoside triphosphate (R00331, EC 2.7.4.6). Catalysed by nucleoside-diphosphate kinase: ndk.

[Lipoic acid biosynthesis, plants and bacteria, octanoyl-ACP => dihydrolipoyl-E2/H (module M00881, complete in this genome)]
1) Octanoyl-[acp] => [Lipoyl-carrier protein E2]-N6-octanoyl-L-lysine. Octanoyl-[acp] + Lipoyl-carrier protein E2 <=> [Lipoyl-carrier protein E2]-N6-octanoyl-L-lysine + Acyl-carrier protein (R12427, EC 2.3.1.181). Catalysed by lipoyl(octanoyl) transferase: lipB (CFAEC_09565).
2) [Lipoyl-carrier protein E2]-N6-octanoyl-L-lysine => Enzyme N6-(dihydrolipoyl)lysine. [Lipoyl-carrier protein E2]-N6-octanoyl-L-lysine + [Fe-S] cluster scaffold protein carrying a [4Fe-4S]2+ cluster + 2 S-Adenosyl-L-methionine + 2 Reduced [2Fe-2S] ferredoxin + 8 H+ <=> Enzyme N6-(dihydrolipoyl)lysine + [Fe-S] cluster scaffold protein + 2 Hydrogen sulfide + 4 Fe2+ + 2 L-Methionine + 2 5'-Deoxyadenosine + 2 Oxidized [2Fe-2S] ferredoxin (R12423, EC 2.8.1.8). Catalysed by lipoyl synthase: lipA (CFAEC_09570).
3) From the substrate of step 1: Octanoyl-[acp] => [Glycine cleavage system H]-N6-octanoyl-L-lysine. Octanoyl-[acp] + Glycine cleavage system H <=> [Glycine cleavage system H]-N6-octanoyl-L-lysine + Acyl-carrier protein (R12428, EC 2.3.1.181). Catalysed by lipoyl(octanoyl) transferase: lipB.
4) [Glycine cleavage system H]-N6-octanoyl-L-lysine => Dihydrolipoylprotein. [Glycine cleavage system H]-N6-octanoyl-L-lysine + [Fe-S] cluster scaffold protein carrying a [4Fe-4S]2+ cluster + 2 S-Adenosyl-L-methionine + 2 Reduced [2Fe-2S] ferredoxin + 8 H+ <=> Dihydrolipoylprotein + [Fe-S] cluster scaffold protein + 2 Hydrogen sulfide + 4 Fe2+ + 2 L-Methionine + 2 5'-Deoxyadenosine + 2 Oxidized [2Fe-2S] ferredoxin (R12424, EC 2.8.1.8). Catalysed by lipoyl synthase: lipA.

[Heme biosynthesis, plants and bacteria, glutamate => heme (module M00121, partly present)]
1) L-Glutamate => L-Glutamyl-tRNA(Glu). tRNA(Glu) + L-Glutamate + ATP <=> L-Glutamyl-tRNA(Glu) + Diphosphate + AMP (R05578, EC 6.1.1.17). Catalysed by glutamyl-tRNA synthetase: gluQ (CFAEC_00985), gltX (CFAEC_06205).
2) L-Glutamyl-tRNA(Glu) => (S)-4-Amino-5-oxopentanoate. Reaction R04109 (hemA), as in step 1 of module M00926.
3) (S)-4-Amino-5-oxopentanoate => 5-Aminolevulinate. Reaction R02272 (hemL2), as in step 2 of module M00926.
4) 5-Aminolevulinate => Porphobilinogen. Reaction R00036 (hemB), as in step 3 of module M00926.
5) Porphobilinogen => Hydroxymethylbilane. Reaction R00084 (hemC), as in step 4 of module M00926.
6) Hydroxymethylbilane => Uroporphyrinogen III. Reaction R03165 (cysG), as in step 5 of module M00926.
7) Uroporphyrinogen III => Coproporphyrinogen III. Reaction R03197 (hemE), as in step 6 of module M00926.
8) Coproporphyrinogen III => Protoporphyrinogen IX. Reaction R03220 or R06895. No gene is listed for this step.
9) Protoporphyrinogen IX => Protoporphyrin. Protoporphyrinogen IX + 3 Oxygen <=> Protoporphyrin + 3 Hydrogen peroxide (R03222, EC 1.3.3.4). Catalysed by protoporphyrinogen/coproporphyrinogen III oxidase: hemY.
10) Protoporphyrin => Heme. Protoporphyrin + Fe2+ <=> Heme + 2 H+ (R00310, EC 4.98.1.1). Catalysed by protoporphyrin/coproporphyrin ferrochelatase: hemH.

[Riboflavin biosynthesis, plants and bacteria, GTP => riboflavin/FMN/FAD (module M00125, partly present)]
1) GTP => 2,5-Diamino-6-(5-phospho-D-ribosylamino)pyrimidin-4(3H)-one. GTP + 4 H2O <=> Formate + 2,5-Diamino-6-(5-phospho-D-ribosylamino)pyrimidin-4(3H)-one + 2 Orthophosphate (R00425, EC 3.5.4.25). Catalysed by 3,4-dihydroxy 2-butanone 4-phosphate synthase / GTP cyclohydrolase II: ribBA (CFAEC_07625).
2) 2,5-Diamino-6-(5-phospho-D-ribosylamino)pyrimidin-4(3H)-one => 5-Amino-6-(5'-phosphoribosylamino)uracil. 2,5-Diamino-6-(5-phospho-D-ribosylamino)pyrimidin-4(3H)-one + H2O <=> 5-Amino-6-(5'-phosphoribosylamino)uracil + Ammonia (R03459, EC 3.5.4.26). Catalysed by diaminohydroxyphosphoribosylaminopyrimidine deaminase / 5-amino-6-(5-phosphoribosylamino)uracil reductase: ribD (CFAEC_07635).
3) 5-Amino-6-(5'-phosphoribosylamino)uracil => 5-Amino-6-(5'-phospho-D-ribitylamino)uracil. 5-Amino-6-(5'-phospho-D-ribitylamino)uracil + NADP+ <=> 5-Amino-6-(5'-phosphoribosylamino)uracil + NADPH + H+ (R03458, EC 1.1.1.193). Catalysed by diaminohydroxyphosphoribosylaminopyrimidine deaminase / 5-amino-6-(5-phosphoribosylamino)uracil reductase: ribD.
4) 5-Amino-6-(5'-phospho-D-ribitylamino)uracil => 5-Amino-6-(1-D-ribitylamino)uracil. Reaction R07280. No gene is listed for this step.
5) New starting compound: D-Ribulose 5-phosphate => L-3,4-Dihydroxybutan-2-one 4-phosphate. D-Ribulose 5-phosphate <=> L-3,4-Dihydroxybutan-2-one 4-phosphate + Formate (R07281, EC 4.1.99.12). Catalysed by 3,4-dihydroxy 2-butanone 4-phosphate synthase / GTP cyclohydrolase II: ribBA.
6) 5-Amino-6-(1-D-ribitylamino)uracil + L-3,4-Dihydroxybutan-2-one 4-phosphate => 6,7-Dimethyl-8-(D-ribityl)lumazine. 5-Amino-6-(1-D-ribitylamino)uracil + L-3,4-Dihydroxybutan-2-one 4-phosphate <=> 6,7-Dimethyl-8-(D-ribityl)lumazine + 2 H2O + Orthophosphate (R04457, EC 2.5.1.78). Catalysed by 6,7-dimethyl-8-ribityllumazine synthase: ribH (CFAEC_07620).
7) 6,7-Dimethyl-8-(D-ribityl)lumazine => Riboflavin. 2 6,7-Dimethyl-8-(D-ribityl)lumazine <=> Riboflavin + 5-Amino-6-(1-D-ribitylamino)uracil (R00066, EC 2.5.1.9). Catalysed by riboflavin synthase: ribE (CFAEC_07630).
8) Riboflavin => FMN. ATP + Riboflavin <=> ADP + FMN (R00549, EC 2.7.1.26). Catalysed by riboflavin kinase / FMN adenylyltransferase: ribF (CFAEC_08485).
9) FMN => FAD. ATP + FMN <=> Diphosphate + FAD (R00161, EC 2.7.7.2). Catalysed by riboflavin kinase / FMN adenylyltransferase: ribF.

[De novo pyrimidine biosynthesis, glutamine (+ PRPP) => UMP (module M00051, partly present)]
1) L-Glutamine => Carbamoyl phosphate. 2 ATP + L-Glutamine + HCO3- + H2O <=> 2 ADP + Orthophosphate + L-Glutamate + Carbamoyl phosphate (R00575, EC 6.3.5.5). Catalysed by carbamoyl-phosphate synthase large subunit: carB (CFAEC_07700); carbamoyl-phosphate synthase small subunit: carA (CFAEC_07705).
2) Carbamoyl phosphate => N-Carbamoyl-L-aspartate. Carbamoyl phosphate + L-Aspartate <=> Orthophosphate + N-Carbamoyl-L-aspartate (R01397, EC 2.1.3.2). Catalysed by aspartate carbamoyltransferase catalytic subunit: pyrB (CFAEC_07715).
3) N-Carbamoyl-L-aspartate => (S)-Dihydroorotate. (S)-Dihydroorotate + H2O <=> N-Carbamoyl-L-aspartate (R01993, EC 3.5.2.3). Catalysed by dihydroorotase: pyrC (CFAEC_07710).
4) (S)-Dihydroorotate => Orotate. (S)-Dihydroorotate + Quinone <=> Orotate + Hydroquinone (R01868, EC 1.3.5.2). Catalysed by dihydroorotate dehydrogenase: pyrD (CFAEC_07305).
5) Orotate + 5-Phospho-alpha-D-ribose 1-diphosphate => Orotidine 5'-phosphate. Orotidine 5'-phosphate + Diphosphate <=> Orotate + 5-Phospho-alpha-D-ribose 1-diphosphate (R01870, EC 2.4.2.10). Catalysed by orotate phosphoribosyltransferase: pyrE (CFAEC_12055).
6) Orotidine 5'-phosphate => UMP. Orotidine 5'-phosphate <=> UMP + CO2 (R00965, EC 4.1.1.23). Catalysed by orotidine-5'-phosphate decarboxylase: CFAEC_07695.

[Menaquinone biosynthesis, chorismate (+ polyprenyl-PP) => menaquinol (module M00116, partly present)]
1) Chorismate <=> Isochorismate. Reaction R01717. No gene is listed for this step.
2) Isochorismate => 2-Succinyl-5-enolpyruvyl-6-hydroxy-3-cyclohexene-1-carboxylate. Isochorismate + 2-Oxoglutarate <=> 2-Succinyl-5-enolpyruvyl-6-hydroxy-3-cyclohexene-1-carboxylate + CO2 (R08165, EC 2.2.1.9). Catalysed by 2-succinyl-5-enolpyruvyl-6-hydroxy-3-cyclohexene-1-carboxylate synthase: menD (CFAEC_01955).
3) 2-Succinyl-5-enolpyruvyl-6-hydroxy-3-cyclohexene-1-carboxylate => (1R,6R)-6-Hydroxy-2-succinylcyclohexa-2,4-diene-1-carboxylate. Reaction R08166. No gene is listed for this step.
4) (1R,6R)-6-Hydroxy-2-succinylcyclohexa-2,4-diene-1-carboxylate => 2-Succinylbenzoate. 2-Succinylbenzoate + H2O <=> (1R,6R)-6-Hydroxy-2-succinylcyclohexa-2,4-diene-1-carboxylate (R04031, EC 4.2.1.113). Catalysed by o-succinylbenzoate synthase: catB1 (CFAEC_01950).
5) 2-Succinylbenzoate => 2-Succinylbenzoyl-CoA. ATP + 2-Succinylbenzoate + CoA <=> AMP + Diphosphate + 2-Succinylbenzoyl-CoA (R04030, EC 6.2.1.26). Catalysed by o-succinylbenzoate---CoA ligase: menE (CFAEC_01920).
6) 2-Succinylbenzoyl-CoA => 1,4-Dihydroxy-2-naphthoyl-CoA. 2-Succinylbenzoyl-CoA <=> 1,4-Dihydroxy-2-naphthoyl-CoA + H2O (R07263, EC 4.1.3.36). Catalysed by naphthoate synthase: menB (CFAEC_01940).
7) 1,4-Dihydroxy-2-naphthoyl-CoA => 1,4-Dihydroxy-2-naphthoate. Reaction R07262. No gene is listed for this step.
8) 1,4-Dihydroxy-2-naphthoate + all-trans-Polyprenyl diphosphate => Demethylmenaquinol. all-trans-Polyprenyl diphosphate + 1,4-Dihydroxy-2-naphthoate <=> Demethylmenaquinol + Diphosphate + CO2 (R10757, EC 2.5.1.74). Catalysed by 1,4-dihydroxy-2-naphthoate polyprenyltransferase: menA (CFAEC_01910).
9) Demethylmenaquinol => Menaquinol. Demethylmenaquinol + S-Adenosyl-L-methionine <=> Menaquinol + S-Adenosyl-L-homocysteine (R09736, EC 2.1.1.163). Catalysed by demethylmenaquinone methyltransferase / 2-methoxy-6-polyprenyl-1,4-benzoquinol methylase: ubiE1 (CFAEC_01970).

[NAD biosynthesis, aspartate => quinolinate => NAD (module M00115, partly present)]
1) L-Aspartate => Iminoaspartate. Reaction R00481 or R07410 or R07407. No gene is listed for this step.
2) Iminoaspartate => Quinolinate. Quinolinate + 2 H2O + Orthophosphate <=> Iminoaspartate + Glycerone phosphate (R04292, EC 2.5.1.72). Catalysed by quinolinate synthase: nadA (CFAEC_04715).
3) Quinolinate => Nicotinate D-ribonucleotide. Nicotinate D-ribonucleotide + Diphosphate + CO2 <=> Quinolinate + 5-Phospho-alpha-D-ribose 1-diphosphate (R03348, EC 2.4.2.19). Catalysed by nicotinate-nucleotide pyrophosphorylase (carboxylating): nadC (CFAEC_04710).
4) Nicotinate D-ribonucleotide => Deamino-NAD+. ATP + Nicotinate D-ribonucleotide <=> Diphosphate + Deamino-NAD+ (R03005, EC 2.7.7.18). Catalysed by nicotinate-nucleotide adenylyltransferase: nadD (CFAEC_10360).
5) Deamino-NAD+ => NAD+. ATP + Deamino-NAD+ + Ammonia <=> AMP + Diphosphate + NAD+ (R00189, EC 6.3.1.5). Catalysed by NAD+ synthase: nadE (CFAEC_11070).

[Molybdenum cofactor biosynthesis, GTP => molybdenum cofactor (module M00880, partly present)]
1) GTP => (8S)-3',8-Cyclo-7,8-dihydroguanosine 5'-triphosphate. GTP + S-Adenosyl-L-methionine + Reduced acceptor <=> (8S)-3',8-Cyclo-7,8-dihydroguanosine 5'-triphosphate + 5'-Deoxyadenosine + L-Methionine + Acceptor (R09394, EC 4.1.99.22). Catalysed by GTP 3',8-cyclase: moaA (CFAEC_05750).
2) (8S)-3',8-Cyclo-7,8-dihydroguanosine 5'-triphosphate => Precursor Z. (8S)-3',8-Cyclo-7,8-dihydroguanosine 5'-triphosphate + H2O <=> Precursor Z + Diphosphate (R11372, EC 4.6.1.17). Catalysed by cyclic pyranopterin monophosphate synthase: moaC2 (CFAEC_00860).
3) Precursor Z => Molybdopterin. Precursor Z + 2 Thiocarboxy-[sulfur-carrier protein] <=> Molybdopterin + 2 Sulfur-carrier protein (R09395, EC 2.8.1.12). Catalysed by molybdopterin synthase catalytic subunit: moaE1 (CFAEC_00850).
4) Molybdopterin => Adenylated molybdopterin. Reaction R09726. No gene is listed for this step.
5) Adenylated molybdopterin => Molybdoenzyme molybdenum cofactor. Adenylated molybdopterin + Molybdate <=> Molybdoenzyme molybdenum cofactor + AMP + H2O (R09735, EC 2.10.1.1). Catalysed by molybdopterin molybdotransferase: moeA1 (CFAEC_00865), moeA2 (CFAEC_03945), moeA3 (CFAEC_05745).

[C1-unit interconversion, prokaryotes (module M00140, partly present)]
1) Tetrahydrofolate => 5,10-Methylenetetrahydrofolate. 5,10-Methylenetetrahydrofolate + Glycine + H2O <=> Tetrahydrofolate + L-Serine (R00945, EC 2.1.2.1). Catalysed by glycine hydroxymethyltransferase: glyA1 (CFAEC_04405).
2) 5,10-Methylenetetrahydrofolate <=> 5,10-Methenyltetrahydrofolate. 5,10-Methylenetetrahydrofolate + NADP+ <=> 5,10-Methenyltetrahydrofolate + NADPH (R01220, EC 1.5.1.5). Catalysed by methylenetetrahydrofolate dehydrogenase (NADP+) / methenyltetrahydrofolate cyclohydrolase: folD (CFAEC_02780).
3) 5,10-Methenyltetrahydrofolate <=> 10-Formyltetrahydrofolate. 5,10-Methenyltetrahydrofolate + H2O <=> 10-Formyltetrahydrofolate + H+ (R01655, EC 3.5.4.9). Catalysed by methylenetetrahydrofolate dehydrogenase (NADP+) / methenyltetrahydrofolate cyclohydrolase: folD.
4) 10-Formyltetrahydrofolate => Tetrahydrofolate. Reaction R00943. No gene is listed for this step.

[Further reactions]
* Uroporphyrinogen III => Precorrin 2. 2 S-Adenosyl-L-methionine + Uroporphyrinogen III <=> 2 S-Adenosyl-L-homocysteine + Precorrin 2 (R03194, EC 2.1.1.107). Catalysed by uroporphyrin-III C-methyltransferase: sumT (CFAEC_08585); uroporphyrinogen III methyltransferase / synthase: cysG.
* Sirohydrochlorin => Cobalt-sirohydrochlorin. Sirohydrochlorin + Cobalt ion <=> Cobalt-sirohydrochlorin + 2 H+ (R05807, EC 4.99.1.3). Catalysed by sirohydrochlorin cobaltochelatase: cbiX (CFAEC_12205).
* Cobalt-dihydro-precorrin 6 => Cobalt-precorrin 7. Cobalt-dihydro-precorrin 6 + S-Adenosyl-L-methionine <=> Cobalt-precorrin 7 + S-Adenosyl-L-homocysteine + CO2 (R07774, EC 2.1.1.196). Catalysed by precorrin-6B C5,15-methyltransferase / cobalt-precorrin-6B C5,C15-methyltransferase: cobL (CFAEC_07135).
* Cobalt-precorrin 7 => Cobalt-precorrin 8. Cobalt-precorrin 7 + S-Adenosyl-L-methionine <=> Cobalt-precorrin 8 + S-Adenosyl-L-homocysteine (R07775, EC 2.1.1.289). Catalysed by precorrin-6B C5,15-methyltransferase / cobalt-precorrin-6B C5,C15-methyltransferase: cobL.
* Cobyrinate => Cob(II)yrinate a,c diamide. Cobyrinate + 2 L-Glutamine + 2 ATP + 2 H2O <=> Cob(II)yrinate a,c diamide + 2 L-Glutamate + 2 ADP + 2 Orthophosphate (R05815, EC 6.3.5.11). Catalysed by cobyrinic acid a,c-diamide synthase: cobB3 (CFAEC_08595).
* Precorrin 3A => Precorrin 3B. Precorrin 3A + Oxygen + NADH + H+ <=> Precorrin 3B + NAD+ + H2O (R05217, EC 1.14.13.83). Catalysed by precorrin-3B synthase: CFAEC_07130.
* Precorrin 6Y => Precorrin 8X. 2 S-Adenosyl-L-methionine + Precorrin 6Y <=> 2 S-Adenosyl-L-homocysteine + Precorrin 8X + CO2 (R05149, EC 2.1.1.132). Catalysed by precorrin-6B C5,15-methyltransferase / cobalt-precorrin-6B C5,C15-methyltransferase: cobL.
* Hydrogenobyrinate => Hydrogenobyrinate a,c diamide. Hydrogenobyrinate + 2 L-Glutamine + 2 ATP + 2 H2O <=> Hydrogenobyrinate a,c diamide + 2 Orthophosphate + 2 L-Glutamate + 2 ADP (R05224, EC 6.3.5.9). Catalysed by cobyrinic acid a,c-diamide synthase: cobB3.
* 1-Deoxy-D-xylulose 5-phosphate + Iminoglycine + Thiocarboxy-[sulfur-carrier protein] => 2-[(2R,5Z)-2-Carboxy-4-methylthiazol-5(2H)-ylidene]ethyl phosphate. 1-Deoxy-D-xylulose 5-phosphate + Iminoglycine + Thiocarboxy-[sulfur-carrier protein] <=> 2-[(2R,5Z)-2-Carboxy-4-methylthiazol-5(2H)-ylidene]ethyl phosphate + Sulfur-carrier protein + 2 H2O (R10247, EC 2.8.1.10). Catalysed by thiazole synthase: thiG (CFAEC_08840).
* 4-Amino-2-methyl-5-(phosphooxymethyl)pyrimidine => 4-Amino-5-hydroxymethyl-2-methylpyrimidine diphosphate. ATP + 4-Amino-2-methyl-5-(phosphooxymethyl)pyrimidine <=> ADP + 4-Amino-5-hydroxymethyl-2-methylpyrimidine diphosphate (R04509, EC 2.7.4.7). Catalysed by hydroxymethylpyrimidine kinase / phosphomethylpyrimidine kinase / thiamine-phosphate diphosphorylase: thiD (CFAEC_07035).
* 4-Amino-5-hydroxymethyl-2-methylpyrimidine diphosphate + 2-(2-Carboxy-4-methylthiazol-5-yl)ethyl phosphate => Thiamin monophosphate. 4-Amino-5-hydroxymethyl-2-methylpyrimidine diphosphate + 2-(2-Carboxy-4-methylthiazol-5-yl)ethyl phosphate <=> Thiamin monophosphate + Diphosphate + CO2 (R10712, EC 2.5.1.3). Catalysed by thiamine-phosphate pyrophosphorylase: thiE (CFAEC_08825); hydroxymethylpyrimidine kinase / phosphomethylpyrimidine kinase / thiamine-phosphate diphosphorylase: thiD.
* Thiamin monophosphate => Thiamin diphosphate. ATP + Thiamin monophosphate <=> ADP + Thiamin diphosphate (R00617, EC 2.7.4.16). Catalysed by thiamine-monophosphate kinase: thiL (CFAEC_06305).
* 2-Methoxy-6-all-trans-polyprenyl-1,4-benzoquinol => 5-Methoxy-2-methyl-3-(all-trans-polyprenyl)benzene-1,4-diol. S-Adenosyl-L-methionine + 2-Methoxy-6-all-trans-polyprenyl-1,4-benzoquinol <=> S-Adenosyl-L-homocysteine + 5-Methoxy-2-methyl-3-(all-trans-polyprenyl)benzene-1,4-diol (R09737, EC 2.1.1.201). Catalysed by demethylmenaquinone methyltransferase / 2-methoxy-6-polyprenyl-1,4-benzoquinol methylase: ubiE1.
* Glycine => Iminoglycine. Glycine + Oxygen <=> Iminoglycine + Hydrogen peroxide (R07463, EC 1.4.3.19). Catalysed by glycine oxidase: hcnC (CFAEC_08830).
* D-Fructose 6-phosphate => D-Mannose 6-phosphate. D-Mannose 6-phosphate <=> D-Fructose 6-phosphate (R00772, EC 5.3.1.8). Catalysed by mannose-6-phosphate isomerase: manA (CFAEC_03230).
* D-Mannose 1-phosphate => GDP-mannose. GTP + D-Mannose 1-phosphate <=> Diphosphate + GDP-mannose (R00885, EC 2.7.7.13). Catalysed by mannose-1-phosphate guanylyltransferase: hddC (CFAEC_03180).
* D-Glucose 1-phosphate => UDP-glucose. UTP + D-Glucose 1-phosphate <=> Diphosphate + UDP-glucose (R00289, EC 2.7.7.9). Catalysed by UTP--glucose-1-phosphate uridylyltransferase: gtaB1 (CFAEC_02615), gtaB2 (CFAEC_03940).
* UDP-glucose => UDP-glucuronate. UDP-glucose + H2O + 2 NAD+ <=> UDP-glucuronate + 2 NADH + 2 H+ (R00286, EC 1.1.1.22). Catalysed by UDPglucose 6-dehydrogenase: tuaD (CFAEC_12370).
* 2-Oxo-3-hydroxy-4-phosphobutanoate <=> O-Phospho-4-hydroxy-L-threonine. O-Phospho-4-hydroxy-L-threonine + 2-Oxoglutarate <=> 2-Oxo-3-hydroxy-4-phosphobutanoate + L-Glutamate (R05085, EC 2.6.1.52). Catalysed by phosphoserine aminotransferase: serC (CFAEC_03645).
* Thiamin monophosphate => Thiamine. Thiamin monophosphate + H2O <=> Thiamine + Orthophosphate (R02135, EC 3.1.3.1). Catalysed by alkaline phosphatase: phoB.
* Dethiobiotin => Biotin. Dethiobiotin + Sulfur donor + 2 S-Adenosyl-L-methionine + 2 e- + 2 H+ <=> Biotin + 2 L-Methionine + 2 5'-Deoxyadenosine (R01078, EC 2.8.1.6). Catalysed by biotin synthase: bioB (CFAEC_00325).
* 3-Aminopropanal => beta-Alanine. 3-Aminopropanal + NAD+ + H2O <=> beta-Alanine + NADH + H+ (R00904, EC 1.2.1.3). Catalysed by aldehyde dehydrogenase (NAD+): yfmT (CFAEC_00245), geoB (CFAEC_02300).
* D-Ribose 5-phosphate + D-Glyceraldehyde 3-phosphate + L-Glutamine => Pyridoxal phosphate. D-Ribose 5-phosphate + D-Glyceraldehyde 3-phosphate + L-Glutamine <=> Pyridoxal phosphate + L-Glutamate + 3 H2O + Orthophosphate (R10089, EC 4.3.3.6). Catalysed by pyridoxal 5'-phosphate synthase pdxS subunit: pdxS (CFAEC_07945).
* Chorismate => 4-Amino-4-deoxychorismate. Chorismate + L-Glutamine <=> 4-Amino-4-deoxychorismate + L-Glutamate (R01716, EC 2.6.1.85). Catalysed by para-aminobenzoate synthetase: pabB (CFAEC_04410).
* 4-Amino-4-deoxychorismate => 4-Aminobenzoate. 4-Amino-4-deoxychorismate <=> 4-Aminobenzoate + Pyruvate (R05553, EC 4.1.3.38). Catalysed by 4-amino-4-deoxychorismate lyase: dat (CFAEC_11355).
* Heme => Heme O. Heme + H2O + trans,trans-Farnesyl diphosphate <=> Heme O + Diphosphate (R07411, EC 2.5.1.141). Catalysed by heme o synthase: ctaB (CFAEC_07520).
* Heme O => Heme A. Heme O + H2O + 2 Acceptor <=> Heme A + 2 Reduced acceptor (R07412, EC 1.17.99.9). Catalysed by heme a synthase: ctaA (CFAEC_07510).
* GTP => 7,8-Dihydroneopterin 3'-triphosphate. GTP + H2O <=> 7,8-Dihydroneopterin 3'-triphosphate + Formate (R00424, EC 3.5.4.16). Catalysed by GTP cyclohydrolase IA: folE.
* 4-Methyl-5-(2-phosphooxyethyl)thiazole + 4-Amino-5-hydroxymethyl-2-methylpyrimidine diphosphate => Thiamin monophosphate. 4-Amino-5-hydroxymethyl-2-methylpyrimidine diphosphate + 4-Methyl-5-(2-phosphooxyethyl)thiazole <=> Diphosphate + Thiamin monophosphate (R03223, EC 2.5.1.3). Catalysed by thiamine-phosphate pyrophosphorylase: thiE; hydroxymethylpyrimidine kinase / phosphomethylpyrimidine kinase / thiamine-phosphate diphosphorylase: thiD.
* NAD+ => NADP+. ATP + NAD+ <=> ADP + NADP+ (R00104, EC 2.7.1.23). Catalysed by NAD+ kinase: ppnK (CFAEC_06775).
* Dihydrofolate <=> Folate. Dihydrofolate + NAD+ <=> Folate + NADH + H+ (R02235, EC 1.5.1.3). Catalysed by dihydrofolate reductase: folA.
* Folate => Tetrahydrofolate. Tetrahydrofolate + 2 NAD+ <=> Folate + 2 NADH + 2 H+ (R00937, EC 1.5.1.3). Catalysed by dihydrofolate reductase: folA.
* Tetrahydrofolate <=> THF-L-glutamate. ATP + Tetrahydrofolate + L-Glutamate <=> ADP + Orthophosphate + THF-L-glutamate (R00942, EC 6.3.2.17). Catalysed by dihydrofolate synthase / folylpolyglutamate synthase: fgs.
* Folate => Tetrahydrofolate. Tetrahydrofolate + 2 NADP+ <=> Folate + 2 NADPH + 2 H+ (R00940, EC 1.5.1.3). Catalysed by dihydrofolate reductase: folA.
* Dihydrofolate <=> Folate. Dihydrofolate + NADP+ <=> Folate + NADPH + H+ (R02236, EC 1.5.1.3). Catalysed by dihydrofolate reductase: folA.
* 4-Amino-5-hydroxymethyl-2-methylpyrimidine => 4-Amino-2-methyl-5-(phosphooxymethyl)pyrimidine. ATP + 4-Amino-5-hydroxymethyl-2-methylpyrimidine <=> ADP + 4-Amino-2-methyl-5-(phosphooxymethyl)pyrimidine (R03471, EC 2.7.1.49). Catalysed by hydroxymethylpyrimidine kinase / phosphomethylpyrimidine kinase / thiamine-phosphate diphosphorylase: thiD.
* 5-(2-Hydroxyethyl)-4-methylthiazole => 4-Methyl-5-(2-phosphooxyethyl)thiazole. ATP + 5-(2-Hydroxyethyl)-4-methylthiazole <=> ADP + 4-Methyl-5-(2-phosphooxyethyl)thiazole (R04448, EC 2.7.1.50). Catalysed by hydroxyethylthiazole kinase: thiM (CFAEC_07040).
* Enzyme N6-(dihydrolipoyl)lysine <=> Enzyme N6-(lipoyl)lysine. Enzyme N6-(dihydrolipoyl)lysine + NAD+ <=> Enzyme N6-(lipoyl)lysine + NADH + H+ (R07618, EC 1.8.1.4). Catalysed by dihydrolipoyl dehydrogenase: lpd (CFAEC_01525).
* Pyridoxal <=> Pyridoxal phosphate. ATP + Pyridoxal <=> ADP + Pyridoxal phosphate (R00174, EC 2.7.1.35). Catalysed by pyridoxine kinase: pdxK1 (CFAEC_04035), pdxK2 (CFAEC_13515).
* L-Methionine => S-Adenosyl-L-methionine. Orthophosphate + Diphosphate + S-Adenosyl-L-methionine <=> ATP + L-Methionine + H2O (R00177, EC 2.5.1.6). Catalysed by S-adenosylmethionine synthetase: metK (CFAEC_07670).
* Nicotinamide => Nicotinate. Nicotinamide + H2O <=> Nicotinate + Ammonia (R01268, EC 3.5.1.19). Catalysed by nicotinamidase/pyrazinamidase: CFAEC_10875.
* Nicotinate => Nicotinate D-ribonucleotide. Nicotinate D-ribonucleotide + Diphosphate + ADP + Orthophosphate <=> Nicotinate + 5-Phospho-alpha-D-ribose 1-diphosphate + ATP + H2O + H+ (R01724, EC 6.3.4.21). Catalysed by nicotinate phosphoribosyltransferase: pncB1 (CFAEC_11010).
* Cob(I)alamin => Cobamide coenzyme. ATP + Cob(I)alamin <=> Triphosphate + Cobamide coenzyme (R01492, EC 2.5.1.17). Catalysed by cob(I)alamin adenosyltransferase: CFAEC_11160; cob(I)alamin adenosyltransferase: cobO.
* Pyridoxine <=> Pyridoxine phosphate. ATP + Pyridoxine <=> ADP + Pyridoxine phosphate (R01909, EC 2.7.1.35). Catalysed by pyridoxine kinase: pdxK1, pdxK2.
* L-Cysteine => [Enzyme]-S-sulfanylcysteine. [Enzyme]-cysteine + L-Cysteine <=> [Enzyme]-S-sulfanylcysteine + L-Alanine (R07460, EC 2.8.1.7). Catalysed by cysteine desulfurase: iscS1 (CFAEC_04705), iscS2 (CFAEC_05900).
* Octanoic acid => [Lipoyl-carrier protein E2]-N6-octanoyl-L-lysine. ATP + Octanoic acid + Lipoyl-carrier protein E2 <=> [Lipoyl-carrier protein E2]-N6-octanoyl-L-lysine + AMP + Diphosphate (R12429, EC 6.3.1.20). Catalysed by lipoate---protein ligase: lplA (CFAEC_04750).
* 7,8-Dihydrobiopterin => Tetrahydrobiopterin. Tetrahydrobiopterin + NADP+ <=> 7,8-Dihydrobiopterin + NADPH + H+ (R11765, EC 1.5.1.3). Catalysed by dihydrofolate reductase: folA.
* THF-polyglutamate <=> THF-polyglutamate. ATP + THF-polyglutamate(n) + L-Glutamate <=> ADP + Orthophosphate + THF-polyglutamate(n+1) (R04241, EC 6.3.2.17). Catalysed by dihydrofolate synthase / folylpolyglutamate synthase: fgs.

[Modules complete in this genome]
* Tetrahydrofolate biosynthesis, GTP => THF (M00126)
* Adenine ribonucleotide biosynthesis, IMP => ADP,ATP (M00049)
* Pyrimidine ribonucleotide biosynthesis, UMP => UDP/UTP,CDP/CTP (M00052)
* Pantothenate biosynthesis, valine/L-aspartate => pantothenate (M00119)
* Coenzyme A biosynthesis, pantothenate => CoA (M00120)
* Cobalamin biosynthesis, cobyrinate a,c-diamide => cobalamin (M00122)
* Lipoic acid biosynthesis, plants and bacteria, octanoyl-ACP => dihydrolipoyl-E2/H (M00881)
* Heme biosynthesis, bacteria, glutamyl-tRNA => coproporphyrin III => heme (M00926)
